# Phosphonate and phosphinate metabolism - Roseovarius sp. THAF27
KEGG pathway roh00440
Organism: Roseovarius sp. THAF27 (Prokaryotes > Bacteria > Alphaproteobacteria > Roseovarius)
Projected from a reference pathway through KEGG orthologs, so not all of it need apply to this organism.
Class: Metabolism > Metabolism of other amino acids

Natural products containing carbon-phosphorous bonds, so-called C-P compounds, are derivatives of phosphonate and phosphinate with substitution of alkyl group for hydrogen of phosphorus-hydrogen bonds. C-P compounds have been found in many organisms, but only protists and bacteria, mostly Actinobacteria, have biosynthetic capacity. A common reaction in the biosynthetic pathway is C-P bond forming reaction from phosphoenolpyruvate (PEP) to phosphonopyruvate (PnPy) catalyzed by PEP phosphomutase. 2-Aminoethylphosphonate (AEP) is the most abundant C-P compound in the natural world. AEP derivatives include phosphonoprotein, phosphonoglycan, and phosphonolipid. Other known C-P compounds are bioactive substances used in medicine (antibiotics) and agriculture (herbicide) such as fosfomycin, FR-33289, rhizocticin, and bialaphos.

Reactions:
* Phosphonoacetaldehyde => Acetaldehyde. Phosphonoacetaldehyde + H2O <=> Acetaldehyde + Orthophosphate (R00747, EC 3.11.1.1). Catalysed by phosphonoacetaldehyde hydrolase: phnX (FIU89_05565).
* Methylphosphonate => alpha-D-Ribose 1-methylphosphonate 5-triphosphate. ATP + Methylphosphonate <=> alpha-D-Ribose 1-methylphosphonate 5-triphosphate + Adenine (R10185, EC 2.7.8.37). Catalysed by alpha-D-ribose 1-methylphosphonate 5-triphosphate synthase subunit PhnL: phnL (FIU89_16775); alpha-D-ribose 1-methylphosphonate 5-triphosphate synthase subunit PhnI: phnI (FIU89_16800); alpha-D-ribose 1-methylphosphonate 5-triphosphate synthase subunit PhnH: phnH (FIU89_16805); alpha-D-ribose 1-methylphosphonate 5-triphosphate synthase subunit PhnG: phnG (FIU89_16810).
* alpha-D-Ribose 1-methylphosphonate 5-triphosphate => alpha-D-Ribose 1-methylphosphonate 5-phosphate. alpha-D-Ribose 1-methylphosphonate 5-triphosphate + H2O <=> alpha-D-Ribose 1-methylphosphonate 5-phosphate + Diphosphate (R10186, EC 3.6.1.63). Catalysed by alpha-D-ribose 1-methylphosphonate 5-triphosphate diphosphatase: phnM1 (FIU89_03040), phnM2 (FIU89_16760), phnM3 (FIU89_16820).
* alpha-D-Ribose 1-methylphosphonate 5-phosphate => Methane + alpha-D-Ribose 1,2-cyclic phosphate 5-phosphate. alpha-D-Ribose 1-methylphosphonate 5-phosphate + S-Adenosyl-L-methionine + Reduced acceptor <=> alpha-D-Ribose 1,2-cyclic phosphate 5-phosphate + Methane + L-Methionine + 5'-Deoxyadenosine + Acceptor (R10204, EC 4.7.1.1). Catalysed by alpha-D-ribose 1-methylphosphonate 5-phosphate C-P lyase: phnJ (FIU89_16785).
* alpha-D-Ribose 1,2-cyclic phosphate 5-phosphate => D-Ribose 1,5-bisphosphate. alpha-D-Ribose 1,2-cyclic phosphate 5-phosphate + H2O <=> D-Ribose 1,5-bisphosphate (R10205, EC 3.1.4.55). Catalysed by phosphoribosyl 1,2-cyclic phosphate phosphodiesterase: FIU89_13490.
